Path2Models BMID000000141751: Glyoxylate and dicarboxylate metabolism
Organism: Propionibacterium acnes (strain SK137)
18 reactions and 32 genes.
The model assigns no subsystems; reactions are grouped by the KEGG pathway of their KEGG reaction, so a group may be only a fragment of its pathway. Arrows are two-way because the pipeline did not curate directions.

1. isocitrate hydro-lyase (cis-aconitate-forming) (MNXR30609_i), EC 4.2.1.3
   H2O + cis-aconitate(3-) <-> isocitrate(3-)  (intracellular)
   Genes: HMPREF0675_4121
   KEGG R01900

2. citrate hydro-lyase (cis-aconitate-forming) (MNXR443_i), EC 4.2.1.3, 4.2.1.4
   H2O + cis-aconitate(3-) <-> citrate  (intracellular)
   Genes: HMPREF0675_4121 or MetaCyc_GHRZ_1111_MONOMER
   KEGG R01325

3. acetyl-CoA:oxaloacetate C-acetyltransferase (thioester-hydrolysing) (MNXR1298_i), EC 2.3.3.1, 2.3.3.3, 4.1.3.7
   H2O + acetyl-CoA(4-) + oxaloacetate <-> H(+) + CoA + citrate  (intracellular)
   Genes: HMPREF0675_4476 or HMPREF0675_5349 or HMPREF0675_4976 or MetaCyc_GHRZ_1464_MONOMER or MetaCyc_GHRZ_2327_MONOMER
   KEGG R00351

4. L-Glutamate:ammonia ligase (ADP-forming) (MNXR32767_i), EC 6.3.1.2
   H(+) + L-glutamine zwitterion + ADP + phosphate <-> NH4(+) + ATP + L-glutamate  (intracellular)
   Genes: HMPREF0675_3731 or HMPREF0675_3740 or MetaCyc_GHRZ_723_MONOMER or MetaCyc_GHRZ_731_MONOMER
   KEGG R00253

5. N-Formyl-L-glutamate amidohydrolase (MNXR31971_i), EC 3.5.1.68
   formate + L-glutamate <-> N-formyl-L-glutamate(2-) + H2O  (intracellular)
   Genes: MetaCyc_GHRZ_2211_MONOMER
   KEGG R00525

6. glycine synthase (MNXR2758_i), EC 1.4.4.2, 1.8.1.4, 2.1.2.10
   glycine + (6S)-5,6,7,8-tetrahydrofolate + NAD(+) <-> NADH(2-) + CO(2) + NH4(+) + (6R)-5,10-methylenetetrahydrofolate  (intracellular)
   Genes: HMPREF0675_3811 or HMPREF0675_4146 or HMPREF0675_3812 or MetaCyc_GHRZ_802_MONOMER
   KEGG R01221

7. 5,10-Methylenetetrahydrofolate:glycine hydroxymethyltransferase (MNXR2619_i), EC 2.1.2.1
   (6R)-5,10-methylenetetrahydrofolate + H2O + glycine <-> L-serine + (6S)-5,6,7,8-tetrahydrofolate  (intracellular)
   Genes: HMPREF0675_3410 or HMPREF0675_3812 or MetaCyc_GHRZ_407_MONOMER
   KEGG R00945

8. L-Serine:glyoxylate aminotransferase (MNXR5465_i), EC 2.6.1.45
   L-serine + glyoxylate <-> glycine + 3-hydroxypyruvate  (intracellular)
   Genes: HMPREF0675_3410
   KEGG R00588

9. 10-Formyltetrahydrofolate amidohydrolase (MNXR2317_i), EC 3.5.1.10
   H2O + 10-formyltetrahydrofolate(2-) <-> H(+) + formate + (6S)-5,6,7,8-tetrahydrofolate  (intracellular)
   Genes: HMPREF0675_4793 or MetaCyc_GHRZ_1778_MONOMER
   KEGG R00944

10. (S)-malate:NAD+ oxidoreductase (MNXR3464_i), EC 1.1.1.299, 1.1.1.37, 1.1.1.38
   H(+) + NADH(2-) + oxaloacetate <-> NAD(+) + (S)-malate  (intracellular)
   Genes: HMPREF0675_4794 or MetaCyc_GHRZ_1779_MONOMER
   KEGG R00342

11. acetyl-CoA:glyoxylate C-acetyltransferase (thioester-hydrolysing, carboxymethyl-forming) (MNXR3388_i), EC 2.3.3.9, 4.1.3.2
   H2O + acetyl-CoA(4-) + glyoxylate <-> H(+) + CoA + (S)-malate  (intracellular)
   KEGG R00472

12. ATP:(R)-glycerate 3-phosphotransferase (MNXR2756_i), EC 2.7.1.31
   H(+) + 3-phospho-D-glycerate + ADP <-> D-glycerate + ATP  (intracellular)
   Genes: HMPREF0675_5376 or MetaCyc_GHRZ_2354_MONOMER
   KEGG R01514

13. (R)-Methylmalonyl-CoA CoA-carbonylmutase (MNXR3604_i), EC 5.4.99.2
   succinyl-CoA(5-) <-> (R)-methylmalonyl-CoA(5-)  (intracellular)
   Genes: HMPREF0675_3660 or HMPREF0675_3661
   KEGG R00833

14. Methylmalonyl-CoA epimerase (MNXR3601_i), EC 5.1.99.1
   (R)-methylmalonyl-CoA(5-) <-> (S)-methylmalonyl-CoA(5-)  (intracellular)
   Genes: HMPREF0675_4166
   KEGG R02765

15. Propanoyl-CoA:carbon-dioxide ligase (ADP-forming) (MNXR4384_i), EC 6.4.1.3
   H(+) + (S)-methylmalonyl-CoA(5-) + ADP + phosphate <-> ATP + bicarbonate + propionyl-CoA(4-)  (intracellular)
   Genes: HMPREF0675_4759
   KEGG R01859

16. 4-hydroxy-2-oxoglutarate glyoxylate-lyase (pyruvate-forming) (MNXR1487_i), EC 4.1.1.3, 4.1.2.14, 4.1.3.16
   pyruvate + glyoxylate <-> 4-hydroxy-2-oxoglutarate(2-)  (intracellular)
   Genes: HMPREF0675_3412 or HMPREF0675_5194
   KEGG R00470

17. hydrogen-peroxide:hydrogen-peroxide oxidoreductase (MNXR1045_i), EC 1.11.1.21, 1.11.1.6
   2 H2O + dioxygen <-> 2 hydrogen peroxide  (intracellular)
   Genes: HMPREF0675_3100 or MetaCyc_GHRZ_100_MONOMER
   KEGG R00009

18. (2S)-ethylmalonyl-CoA epimerase (MNXR61288_i), EC 5.1.99.1
   (2S)-ethylmalonyl-CoA <-> (S)-ethylmalonyl-CoA  (intracellular)
   Genes: HMPREF0675_4166
   KEGG R09979

Genes: HMPREF0675_4121, MetaCyc_GHRZ_1111_MONOMER, HMPREF0675_4476, HMPREF0675_5349, HMPREF0675_4976, MetaCyc_GHRZ_1464_MONOMER, MetaCyc_GHRZ_2327_MONOMER, HMPREF0675_4794, MetaCyc_GHRZ_1779_MONOMER, HMPREF0675_3731, HMPREF0675_3740, MetaCyc_GHRZ_723_MONOMER, MetaCyc_GHRZ_731_MONOMER, HMPREF0675_5376, MetaCyc_GHRZ_2354_MONOMER, HMPREF0675_3410, HMPREF0675_3812, MetaCyc_GHRZ_407_MONOMER, HMPREF0675_3660, HMPREF0675_3661, HMPREF0675_4166, HMPREF0675_4759, HMPREF0675_3412, HMPREF0675_5194, HMPREF0675_4793, MetaCyc_GHRZ_1778_MONOMER, HMPREF0675_3811, HMPREF0675_4146, MetaCyc_GHRZ_802_MONOMER, HMPREF0675_3100, MetaCyc_GHRZ_100_MONOMER, MetaCyc_GHRZ_2211_MONOMER